AGORA2 Oscillibacter sp KLE 1728: Fructose and mannose metabolism
Organism: Oscillibacter sp KLE 1728
4 reactions and 5 genes.
Reactions are grouped by the subsystem they have in other AGORA2 strains.

1. D-Fructose 1-Phosphate D-Glyceraldehyde-3-Phosphate-Lyase, EC 4.1.2.13
   D-Fructose 1-phosphate <=> Dihydroxyacetone phosphate + D-Glyceraldehyde  (cytoplasm)
   Genes: HMPREF1545_RS11365 or HMPREF1545_RS11065

2. D-Sorbitol Dehydrogenase (D-Fructose Producing), EC 1.1.1.14, 1.1.1.15
   NAD+ + D-glucitol => D-Fructose + H+ + NADH  (cytoplasm)
   Genes: HMPREF1545_RS11360

3. Hexokinase (D-Fructose:ATP), EC 2.7.1.1, 2.7.1.4
   ATP + D-Fructose => ADP + D-Fructose 6-phosphate + H+  (cytoplasm)
   Genes: HMPREF1545_RS16690

4. D-Fructose-6-phosphate D-erythrose-4-phosphate-lyase, EC 4.1.2.22
   D-Fructose 6-phosphate + phosphate => Acetyl phosphate + D-Erythrose 4-phosphate + H2O  (cytoplasm)
   Genes: HMPREF1545_RS09655

Genes: HMPREF1545_RS09655, HMPREF1545_RS11365, HMPREF1545_RS11065, HMPREF1545_RS16690, HMPREF1545_RS11360